KBase model GCF_000444875.1: Reactions with no subsystem (part 1 of 2)
Organism: Streptomyces collinus Tu 365
210 reactions and 297 genes.

1. FACOAL160(ISO) (rxn05250_c0), EC 6.2.1.3
   ATP + CoA + fa6 → PPi + AMP + fa6coa  (cytosol)
   Genes: B446_RS12595 and B446_RS31140 and B446_RS30225 and B446_RS03220 and B446_RS34465 and B446_RS11125 and B446_RS01625 and B446_RS08735 and B446_RS13190 and B446_RS00900 and B446_RS34950 and B446_RS00455 and B446_RS34400 and B446_RS01505 and B446_RS04645 and B446_RS01495 and B446_RS28085 and B446_RS04095 and B446_RS13230 and B446_RS00965 and B446_RS34915 and B446_RS21500 and B446_RS33865 and B446_RS13400 and B446_RS29215 and B446_RS33855 and B446_RS33860 and B446_RS33735 and B446_RS06045 and B446_RS00420 and B446_RS17075 and B446_RS04670 and B446_RS16925 and B446_RS13305 and B446_RS01500 and B446_RS04665

2. isohexadecanoyl-1-acylglycerol-3-phosphate O-acyltransferase (rxn10219_c0), EC 2.3.1.51
   fa6coa + 1-isohexadecanoyl-sn-glycerol 3-phosphate → CoA + H+ + 1,2-diisohexadecanoyl-sn-glycerol 3-phosphate  (cytosol)
   Genes: B446_RS08010 and B446_RS05505 and B446_RS26215 and B446_RS06340 and B446_RS11080

3. isohexadecanoyl-phosphatidate cytidylyltransferase (rxn10225_c0), EC 2.7.7.41
   CTP + 1,2-diisohexadecanoyl-sn-glycerol 3-phosphate ⇌ PPi + H+ + CDP-1,2-diisohexadecanoylglycerol  (cytosol)
   Genes: B446_RS26515

4. isohexadecanoyl-CDPdiacylglycerol-serine O-phosphatidyltransferase (rxn10231_c0), EC 2.7.8.8
   L-Serine + CDP-1,2-diisohexadecanoylglycerol → CMP + 2 H+ + Diisohexadecanoylphosphatidylserine  (cytosol)
   Genes: B446_RS29835

5. isohexadecanoyl-phosphatidylserine decarboxylase (rxn10237_c0), EC 4.1.1.65
   2 H+ + Diisohexadecanoylphosphatidylserine ⇌ CO2 + Diisohexadecanoylphosphatidylethanolamine  (cytosol)
   Genes: B446_RS29840

6. isohexadecanoyl-CDPdiacylglycerol:sn-glycerol-3-phosphate 3-phosphatidyltransferase (rxn10264_c0), EC 2.7.8.5
   Glycerol-3-phosphate + CDP-1,2-diisohexadecanoylglycerol ⇌ CMP + Diisohexadecanoylphosphatidylglycerophosphate  (cytosol)
   Genes: B446_RS30900 and B446_RS07795 and B446_RS07065 and B446_RS27045

7. 14-methyl-pentadecanoyl-ACP:[acyl-carrier-protein] transferase (rxn05456_c0), EC 2.3.1.0
   CoA + 2 H+ + 14-methyl-pentadecanoyl-ACP ⇌ fa6coa + ACP  (cytosol)
   Genes: B446_RS01655 and B446_RS12415 and B446_RS33715 and B446_RS33725 and B446_RS33700 and B446_RS01600 and B446_RS01640 and B446_RS36150 and B446_RS33740 and B446_RS01660 and B446_RS01645 and B446_RS33705 and B446_RS33720 and B446_RS01635 and B446_RS33760 and B446_RS33710 and B446_RS19875 and B446_RS01650 and B446_RS01620

8. [Acyl-carrier-protein] acetyltransferase (rxn05457_c0)
   CoA + Myristoyl-ACP ⇌ Myristoyl-CoA + ACP  (cytosol)
   Genes: B446_RS33720 and B446_RS01655 and B446_RS12415 and B446_RS33725 and B446_RS01600 and B446_RS01640 and B446_RS01620 and B446_RS33740 and B446_RS36150 and B446_RS01660 and B446_RS01635 and B446_RS33760 and B446_RS01645 and B446_RS33700 and B446_RS33705 and B446_RS33710 and B446_RS33715 and B446_RS19875 and B446_RS01650

9. myristoyl-1-acylglycerol-3-phosphate O-acyltransferase (rxn10212_c0), EC 2.3.1.51
   H+ + Myristoyl-CoA + 1-tetradecanoyl-sn-glycerol 3-phosphate → CoA + 1,2-ditetradecanoyl-sn-glycerol 3-phosphate  (cytosol)
   Genes: B446_RS08010 and B446_RS05505 and B446_RS26215 and B446_RS06340 and B446_RS11080

10. stearyl-ACP:[acyl-carrier-protein] transferase (rxn05459_c0), EC 2.3.1.3
   CoA + H+ + Octodecanoyl-ACP ⇌ strcoa + ACP  (cytosol)
   Genes: B446_RS01655 and B446_RS12415 and B446_RS33715 and B446_RS33725 and B446_RS01600 and B446_RS01640 and B446_RS36150 and B446_RS33740 and B446_RS01650 and B446_RS01645 and B446_RS33705 and B446_RS33720 and B446_RS33700 and B446_RS33760 and B446_RS33710 and B446_RS19875 and B446_RS01660 and B446_RS01620 and B446_RS01635

11. stearoyl-1-acylglycerol-3-phosphate O-acyltransferase (rxn10213_c0), EC 2.3.1.51
   H+ + strcoa + 1-octadecanoyl-sn-glycerol 3-phosphate → CoA + 1,2-dioctadecanoyl-sn-glycerol 3-phosphate  (cytosol)
   Genes: B446_RS08010 and B446_RS05505 and B446_RS26215 and B446_RS06340 and B446_RS11080

12. 13-methyl-tetra-decanoyl-ACP:[acyl-carrier-protein] transferase (rxn05453_c0), EC 2.3.1.0
   CoA + 2 H+ + 13-methyl-tetra-decanoyl-ACP ⇌ fa3coa + ACP  (cytosol)
   Genes: B446_RS01655 and B446_RS12415 and B446_RS33715 and B446_RS33725 and B446_RS01600 and B446_RS01640 and B446_RS36150 and B446_RS33740 and B446_RS01650 and B446_RS01645 and B446_RS33705 and B446_RS33720 and B446_RS33700 and B446_RS01635 and B446_RS33710 and B446_RS19875 and B446_RS01660 and B446_RS01620 and B446_RS33760

13. isopentadecanoyl-1-acylglycerol-3-phosphate O-acyltransferase (rxn10217_c0), EC 2.3.1.51
   fa3coa + 1-isopentadecanoyl-sn-glycerol 3-phosphate → CoA + H+ + 1,2-diisopentadecanoyl-sn-glycerol 3-phosphate  (cytosol)
   Genes: B446_RS08010 and B446_RS05505 and B446_RS26215 and B446_RS06340 and B446_RS11080

14. isopentadecanoyl-phosphatidate cytidylyltransferase (rxn10223_c0), EC 2.7.7.41
   CTP + 1,2-diisopentadecanoyl-sn-glycerol 3-phosphate ⇌ PPi + H+ + CDP-1,2-diisopentadecanoylglycerol  (cytosol)
   Genes: B446_RS26515

15. isopentadecanoyl-CDPdiacylglycerol:sn-glycerol-3-phosphate 3-phosphatidyltransferase (rxn10262_c0), EC 2.7.8.5
   Glycerol-3-phosphate + CDP-1,2-diisopentadecanoylglycerol ⇌ CMP + Diisopentadecanoylphosphatidylglycerophosphate  (cytosol)
   Genes: B446_RS30900 and B446_RS07795 and B446_RS07065 and B446_RS27045

16. isopentadecanoyl-CDPdiacylglycerol-serine O-phosphatidyltransferase (rxn10229_c0), EC 2.7.8.8
   L-Serine + CDP-1,2-diisopentadecanoylglycerol → CMP + 2 H+ + Diisopentadecanoylphosphatidylserine  (cytosol)
   Genes: B446_RS29835

17. isopentadecanoyl-phosphatidylserine decarboxylase (rxn10235_c0), EC 4.1.1.65
   2 H+ + Diisopentadecanoylphosphatidylserine ⇌ CO2 + Diisopentadecanoylphosphatidylethanolamine  (cytosol)
   Genes: B446_RS29840

18. 2-methylbutanoyl-CoA:[acyl-carrier-protein] transferase (rxn05358_c0), EC 2.3.1.0
   2-Methylbutyryl-CoA + ACP ⇌ CoA + H+ + 2-methylbutyryl-ACP  (cytosol)
   Genes: B446_RS01655 and B446_RS12415 and B446_RS33715 and B446_RS33725 and B446_RS33700 and B446_RS01600 and B446_RS01640 and B446_RS36150 and B446_RS33740 and B446_RS01660 and B446_RS01645 and B446_RS33705 and B446_RS33720 and B446_RS33760 and B446_RS01635 and B446_RS33710 and B446_RS19875 and B446_RS01650 and B446_RS01620

19. 4-methyl-3-oxo-hexanoyl-ACP:malonyl-[acyl-carrier-protein] C-acyltransferase (decarboxylating) (rxn05359_c0), EC 2.3.1.0
   Malonyl-acyl-carrierprotein- + 2-methylbutyryl-ACP → CO2 + ACP + 4-methyl-3-oxo-hexanoyl-ACP  (cytosol)
   Genes: B446_RS12430 and B446_RS12420 and B446_RS28025 and B446_RS30255 and B446_RS23855 and B446_RS28035 and B446_RS23850

20. 2-methylpropionyl-CoA:[acyl-carrier-protein] transferase (rxn05408_c0), EC 2.3.1.0
   Isobutyryl-CoA + ACP ⇌ CoA + H+ + isobutyryl-ACP  (cytosol)
   Genes: B446_RS33720 and B446_RS01655 and B446_RS12415 and B446_RS33715 and B446_RS33725 and B446_RS33700 and B446_RS01640 and B446_RS01600 and B446_RS36150 and B446_RS33740 and B446_RS01660 and B446_RS01645 and B446_RS33705 and B446_RS01620 and B446_RS33760 and B446_RS01635 and B446_RS33710 and B446_RS19875 and B446_RS01650

21. 2-methylpropionyl-ACP:malonyl-[acyl-carrier-protein] C-acyltransferase (decarboxylating) (rxn05409_c0), EC 2.3.1.0
   Malonyl-acyl-carrierprotein- + isobutyryl-ACP → CO2 + ACP + 4-methyl-3-oxo-pentanoyl-ACP  (cytosol)
   Genes: B446_RS12430 and B446_RS12420 and B446_RS30255 and B446_RS28025 and B446_RS23855 and B446_RS28035 and B446_RS23850

22. 14-methyl-hexa-decanoyl-ACP:[acyl-carrier-protein] transferase (rxn05452_c0), EC 2.3.1.0
   CoA + 2 H+ + 14-methyl-hexa-decanoyl-ACP ⇌ fa12coa + ACP  (cytosol)
   Genes: B446_RS33720 and B446_RS01655 and B446_RS12415 and B446_RS33715 and B446_RS33725 and B446_RS33700 and B446_RS01640 and B446_RS01600 and B446_RS36150 and B446_RS33740 and B446_RS01660 and B446_RS01645 and B446_RS33705 and B446_RS01620 and B446_RS01635 and B446_RS33760 and B446_RS33710 and B446_RS19875 and B446_RS01650

23. anteisoheptadecanoyl-1-acylglycerol-3-phosphate O-acyltransferase (rxn10215_c0), EC 2.3.1.51
   fa12coa + 1-anteisoheptadecanoyl-sn-glycerol 3-phosphate → CoA + H+ + 1,2-dianteisoheptadecanoyl-sn-glycerol 3-phosphate  (cytosol)
   Genes: B446_RS08010 and B446_RS05505 and B446_RS26215 and B446_RS06340 and B446_RS11080

24. anteisoheptadecanoyl-phosphatidate cytidylyltransferase (rxn10221_c0), EC 2.7.7.41
   CTP + 1,2-dianteisoheptadecanoyl-sn-glycerol 3-phosphate ⇌ PPi + H+ + CDP-1,2-dianteisoheptadecanoylglycerol  (cytosol)
   Genes: B446_RS26515

25. anteisoheptadecanoyl-CDPdiacylglycerol-serine O-phosphatidyltransferase (rxn10227_c0), EC 2.7.8.8
   L-Serine + CDP-1,2-dianteisoheptadecanoylglycerol → CMP + 2 H+ + Dianteisoheptadecanoylphosphatidylserine  (cytosol)
   Genes: B446_RS29835

26. anteisoheptadecanoyl-phosphatidylserine decarboxylase (rxn10233_c0), EC 4.1.1.65
   2 H+ + Dianteisoheptadecanoylphosphatidylserine ⇌ CO2 + Dianteisoheptadecanoylphosphatidylethanolamine  (cytosol)
   Genes: B446_RS29840

27. GramNegativeBiomass auto biomass (bio1_biomass)
   35.5403 H2O + 40.1102 ATP + 0.00309647 NAD + 0.00309647 NADP + 0.00309647 CoA + 0.00309647 FAD + 0.00309647 Pyridoxal phosphate + 0.00309647 S-Adenosyl-L-methionine + 0.219088 L-Glutamate + 0.00309647 Heme + 0.00309647 Mn2+ + 0.50987 Glycine + 0.00309647 Zn2+ + 0.427934 L-Alanine + 0.135407 GTP + 0.285438 L-Lysine + 0.200831 L-Aspartate + 0.00309647 GSH + 0.00309647 Sulfate + 0.246697 L-Arginine + 0.0841036 CTP + 0.219088 L-Glutamine + 0.179456 L-Serine + 0.00309647 TPP + 0.00309647 Cu2+ + 0.127801 L-Methionine + 0.0908319 UTP + 0.00309647 Ca2+ + 0.0472019 L-Tryptophan + 0.154519 L-Phenylalanine + 0.120677 L-Tyrosine + 0.0761465 L-Cysteine + 0.00309647 Tetrahydrofolate + 0.00309647 Cl- + 0.375389 L-Leucine + 0.00877728 dATP + 0.00309647 Putrescine + 0.0792636 L-Histidine + 0.184355 L-Proline + 0.200831 L-Asparagine + 0.00309647 Co2+ + 0.352233 L-Valine + 0.211073 L-Threonine + 0.00309647 Calomide + 0.00309647 10-Formyltetrahydrofolate + 0.00309647 K+ + 0.00309647 Riboflavin + 0.0232566 dGTP + 0.00309647 Mg + 0.00309647 Spermidine + 0.241799 L-Isoleucine + 0.00309647 5-Methyltetrahydrofolate + 0.0232566 dCTP + 0.00877728 TTP + 0.00309647 Siroheme + 0.0250106 Bactoprenyl diphosphate + 0.00309647 Fe2+ + 0.00309647 fe3 + 0.00309647 ACP + 0.00309647 2-Demethylmenaquinone 8 + 0.0250106 core oligosaccharide lipid A + 0.00309647 Menaquinone 8 + 0.010648 phosphatidylethanolamine dioctadecanoyl + 0.010648 Phosphatidylglycerol dioctadecanoyl + 0.00309647 Ubiquinone-8 + 0.0250106 Peptidoglycan polymer (n subunits) + 0.010648 Diisoheptadecanoylphosphatidylethanolamine + 0.010648 Dianteisoheptadecanoylphosphatidylethanolamine + 0.010648 Diisoheptadecanoylphosphatidylglycerol + 0.010648 Dianteisoheptadecanoylphosphatidylglycerol + 0.010648 Stearoylcardiolipin (B. subtilis) + 0.010648 Isoheptadecanoylcardiolipin (B. subtilis) + 0.010648 Anteisoheptadecanoylcardiolipin (B. subtilis) + Protein biosynthesis + DNA replication + RNA transcription → 40 ADP + 39.9969 Phosphate + 0.484586 PPi + 40 H+ + 0.00309647 Dimethylbenzimidazole + 0.00309647 Cobinamide + Biomass + 0.00309647 apo-ACP + 0.0250106 Peptidoglycan polymer (n-1 subunits)  (cytosol)

28. Teichoic acid (glucose substituted) export (rxn10195_c0), EC 3.6.3.40
   Prenol-45n teichoic acid-glucose substituted + Peptidoglycan polymer (n-1 subunits) ⇌ H+ + Undecaprenylphosphate + glycerol teichoic acid (n=45), linked, glucose substituted  (cytosol)
   Genes: B446_RS15540

29. Teichoic acid (unsubstituted) export (rxn10194_c0), EC 3.6.3.40
   Prenol-45n teichoic acid + Peptidoglycan polymer (n-1 subunits) ⇌ H+ + Undecaprenylphosphate + glycerol teichoic acid (n=45), linked, unsubstituted  (cytosol)
   Genes: B446_RS15540

30. Teichoic acid (D-alanine substituted) export (rxn10196_c0), EC 3.6.3.40
   Prenol-45n teichoic acid-alanine substituted + Peptidoglycan polymer (n-1 subunits) ⇌ H+ + Undecaprenylphosphate + glycerol teichoic acid (n=45), linked, D-ala substituted  (cytosol)
   Genes: B446_RS15540

31. Peptidoglycan subunit synthesis (rxn10199_c0)
   Undecaprenyl-diphospho-N-acetylmuramoyl--N-acetylglucosamine-L-ala-D-glu-meso-2-6-diaminopimeloyl-D-ala-D-ala + Peptidoglycan polymer (n-1 subunits) ⇌ Bactoprenyl diphosphate + Peptidoglycan polymer (n subunits)  (cytosol)
   Genes: B446_RS23685 and B446_RS19130 and B446_RS20415 and B446_RS15125

32. anteisoheptadecanoyl-CDPdiacylglycerol:sn-glycerol-3-phosphate 3-phosphatidyltransferase (rxn10260_c0), EC 2.7.8.5
   Glycerol-3-phosphate + CDP-1,2-dianteisoheptadecanoylglycerol ⇌ CMP + Dianteisoheptadecanoylphosphatidylglycerophosphate  (cytosol)
   Genes: B446_RS30900 and B446_RS07795 and B446_RS07065 and B446_RS27045

33. anteisoheptadecanoyl-Phosphatidylglycerophosphate phosphohydrolase (rxn10266_c0), EC 3.1.3.27
   H2O + Dianteisoheptadecanoylphosphatidylglycerophosphate → Phosphate + H+ + Dianteisoheptadecanoylphosphatidylglycerol  (cytosol)

34. anteisoheptadecanoyl-cardiolipin synthase (rxn10338_c0)
   2 Dianteisoheptadecanoylphosphatidylglycerol → Glycerol + Anteisoheptadecanoylcardiolipin (B. subtilis)  (cytosol)

35. anteisoheptadecanoyl-glycerol-3-phosphate O-acyltransferase (rxn10206_c0), EC 2.3.1.15
   Glycerol-3-phosphate + fa12coa → CoA + 1-anteisoheptadecanoyl-sn-glycerol 3-phosphate  (cytosol)

36. 12-methyl-tetra-decanoyl-ACP:[acyl-carrier-protein] transferase (rxn05451_c0), EC 2.3.1.0
   CoA + 2 H+ + 12-methyl-tetra-decanoyl-ACP ⇌ fa4coa + ACP  (cytosol)
   Genes: B446_RS33720 and B446_RS01655 and B446_RS12415 and B446_RS33715 and B446_RS33725 and B446_RS01640 and B446_RS01600 and B446_RS36150 and B446_RS33740 and B446_RS01660 and B446_RS01645 and B446_RS33705 and B446_RS01620 and B446_RS33700 and B446_RS01635 and B446_RS33710 and B446_RS19875 and B446_RS33760 and B446_RS01650

37. anteisopentadecanoyl-1-acylglycerol-3-phosphate O-acyltransferase (rxn10218_c0), EC 2.3.1.51
   fa4coa + 1-anteisopentadecanoyl-sn-glycerol 3-phosphate → CoA + H+ + 1,2-dianteisopentadecanoyl-sn-glycerol 3-phosphate  (cytosol)
   Genes: B446_RS08010 and B446_RS05505 and B446_RS26215 and B446_RS06340 and B446_RS11080

38. anteisopentadecanoyl-phosphatidate cytidylyltransferase (rxn10224_c0), EC 2.7.7.41
   CTP + 1,2-dianteisopentadecanoyl-sn-glycerol 3-phosphate ⇌ PPi + H+ + CDP-1,2-dianteisopentadecanoylglycerol  (cytosol)
   Genes: B446_RS26515

39. anteisopentadecanoyl-CDPdiacylglycerol-serine O-phosphatidyltransferase (rxn10230_c0), EC 2.7.8.8
   L-Serine + CDP-1,2-dianteisopentadecanoylglycerol → CMP + 2 H+ + Dianteisopentadecanoylphosphatidylserine  (cytosol)
   Genes: B446_RS29835

40. anteisopentadecanoyl-phosphatidylserine decarboxylase (rxn10236_c0), EC 4.1.1.65
   2 H+ + Dianteisopentadecanoylphosphatidylserine ⇌ CO2 + Dianteisopentadecanoylphosphatidylethanolamine  (cytosol)
   Genes: B446_RS29840

41. anteisopentadecanoyl-CDPdiacylglycerol:sn-glycerol-3-phosphate 3-phosphatidyltransferase (rxn10263_c0), EC 2.7.8.5
   Glycerol-3-phosphate + CDP-1,2-dianteisopentadecanoylglycerol ⇌ CMP + Dianteisopentadecanoylphosphatidylglycerophosphate  (cytosol)
   Genes: B446_RS30900 and B446_RS07795 and B446_RS07065 and B446_RS27045

42. 12-methyl-tridecanoyl-ACP:[acyl-carrier-protein] transferase (rxn05455_c0), EC 2.3.1.0
   CoA + 2 H+ + 12-methyl-tridecanoyl-ACP ⇌ fa1coa + ACP  (cytosol)
   Genes: B446_RS33720 and B446_RS01655 and B446_RS12415 and B446_RS33725 and B446_RS01640 and B446_RS01600 and B446_RS19875 and B446_RS33740 and B446_RS36150 and B446_RS01660 and B446_RS01635 and B446_RS33760 and B446_RS01620 and B446_RS33700 and B446_RS33705 and B446_RS33710 and B446_RS33715 and B446_RS01645 and B446_RS01650

43. isotetradecanoyl-1-acylglycerol-3-phosphate O-acyltransferase (rxn10216_c0), EC 2.3.1.51
   fa1coa + 1-isotetradecanoyl-sn-glycerol 3-phosphate → CoA + H+ + 1,2-diisotetradecanoyl-sn-glycerol 3-phosphate  (cytosol)
   Genes: B446_RS08010 and B446_RS05505 and B446_RS26215 and B446_RS06340 and B446_RS11080

44. isotetradecanoyl-phosphatidate cytidylyltransferase (rxn10222_c0), EC 2.7.7.41
   CTP + 1,2-diisotetradecanoyl-sn-glycerol 3-phosphate ⇌ PPi + H+ + CDP-1,2-diisotetradecanoylglycerol  (cytosol)
   Genes: B446_RS26515

45. isotetradecanoyl-CDPdiacylglycerol-serine O-phosphatidyltransferase (rxn10228_c0), EC 2.7.8.8
   L-Serine + CDP-1,2-diisotetradecanoylglycerol → CMP + 2 H+ + Diisotetradecanoylphosphatidylserine  (cytosol)
   Genes: B446_RS29835

46. isotetradecanoyl-phosphatidylserine decarboxylase (rxn10234_c0), EC 4.1.1.65
   2 H+ + Diisotetradecanoylphosphatidylserine ⇌ CO2 + Diisotetradecanoylphosphatidylethanolamine  (cytosol)
   Genes: B446_RS29840

47. isotetradecanoyl-CDPdiacylglycerol:sn-glycerol-3-phosphate 3-phosphatidyltransferase (rxn10261_c0), EC 2.7.8.5
   Glycerol-3-phosphate + CDP-1,2-diisotetradecanoylglycerol ⇌ CMP + Diisotetradecanoylphosphatidylglycerophosphate  (cytosol)
   Genes: B446_RS30900 and B446_RS07795 and B446_RS07065 and B446_RS27045

48. 15-methyl-hexa-decanoyl-ACP:[acyl-carrier-protein] transferase (rxn05454_c0), EC 2.3.1.0
   CoA + 2 H+ + 15-methyl-hexa-decanoyl-ACP ⇌ fa11coa + ACP  (cytosol)
   Genes: B446_RS01655 and B446_RS12415 and B446_RS33715 and B446_RS33725 and B446_RS01600 and B446_RS01640 and B446_RS36150 and B446_RS33740 and B446_RS01650 and B446_RS01645 and B446_RS33705 and B446_RS33720 and B446_RS33700 and B446_RS01660 and B446_RS33710 and B446_RS19875 and B446_RS01635 and B446_RS01620 and B446_RS33760

49. isoheptadecanoyl-1-acylglycerol-3-phosphate O-acyltransferase (rxn10214_c0), EC 2.3.1.51
   fa11coa + 1-isoheptadecanoyl-sn-glycerol 3-phosphate → CoA + H+ + 1,2-diisoheptadecanoyl-sn-glycerol 3-phosphate  (cytosol)
   Genes: B446_RS08010 and B446_RS05505 and B446_RS26215 and B446_RS06340 and B446_RS11080

50. isoheptadecanoyl-phosphatidate cytidylyltransferase (rxn10220_c0), EC 2.7.7.41
   CTP + 1,2-diisoheptadecanoyl-sn-glycerol 3-phosphate ⇌ PPi + H+ + CDP-1,2-diisoheptadecanoylglycerol  (cytosol)
   Genes: B446_RS26515

51. isoheptadecanoyl-CDPdiacylglycerol-serine O-phosphatidyltransferase (rxn10226_c0), EC 2.7.8.8
   L-Serine + CDP-1,2-diisoheptadecanoylglycerol → CMP + 2 H+ + Diisoheptadecanoylphosphatidylserine  (cytosol)
   Genes: B446_RS29835

52. isoheptadecanoyl-phosphatidylserine decarboxylase (rxn10232_c0), EC 4.1.1.65
   2 H+ + Diisoheptadecanoylphosphatidylserine ⇌ CO2 + Diisoheptadecanoylphosphatidylethanolamine  (cytosol)
   Genes: B446_RS29840

53. isoheptadecanoyl-CDPdiacylglycerol:sn-glycerol-3-phosphate 3-phosphatidyltransferase (rxn10259_c0), EC 2.7.8.5
   Glycerol-3-phosphate + CDP-1,2-diisoheptadecanoylglycerol ⇌ CMP + Diisoheptadecanoylphosphatidylglycerophosphate  (cytosol)
   Genes: B446_RS30900 and B446_RS07795 and B446_RS07065 and B446_RS27045

54. isoheptadecanoyl-Phosphatidylglycerophosphate phosphohydrolase (rxn10265_c0), EC 3.1.3.27
   H2O + Diisoheptadecanoylphosphatidylglycerophosphate → Phosphate + H+ + Diisoheptadecanoylphosphatidylglycerol  (cytosol)

55. isoheptadecanoyl-cardiolipin synthase (rxn10337_c0)
   2 Diisoheptadecanoylphosphatidylglycerol → Glycerol + Isoheptadecanoylcardiolipin (B. subtilis)  (cytosol)

56. isoheptadecanoyl-glycerol-3-phosphate O-acyltransferase (rxn10205_c0), EC 2.3.1.15
   Glycerol-3-phosphate + fa11coa → CoA + 1-isoheptadecanoyl-sn-glycerol 3-phosphate  (cytosol)

57. 3-methylbutanoyl-CoA:[acyl-carrier-protein] transferase (rxn05383_c0), EC 2.3.1.0
   Isovaleryl-CoA + ACP ⇌ CoA + H+ + isovaleryl-ACP  (cytosol)
   Genes: B446_RS33720 and B446_RS01655 and B446_RS12415 and B446_RS33725 and B446_RS01640 and B446_RS01600 and B446_RS19875 and B446_RS33740 and B446_RS36150 and B446_RS01660 and B446_RS01635 and B446_RS33760 and B446_RS01620 and B446_RS33700 and B446_RS33705 and B446_RS33710 and B446_RS33715 and B446_RS01645 and B446_RS01650

58. 3-methylbutanoyl-ACP:malonyl-[acyl-carrier-protein] C-acyltransferase (decarboxylating) (rxn05384_c0), EC 2.3.1.0
   Malonyl-acyl-carrierprotein- + isovaleryl-ACP → CO2 + ACP + 5-methyl-3-oxo-hexanoyl-ACP  (cytosol)
   Genes: B446_RS12430 and B446_RS12420 and B446_RS30255 and B446_RS28025 and B446_RS23855 and B446_RS28035 and B446_RS23850

59. 5-methyl-3-oxo-hexanoyl-ACP:NADP+ oxidoreductase (rxn05385_c0), EC 1.1.1.0
   NADPH + H+ + 5-methyl-3-oxo-hexanoyl-ACP ⇌ NADP + 5-methyl-3-hydroxy-hexanoyl-ACP  (cytosol)
   Genes: B446_RS32875 and B446_RS09480 and B446_RS16900 and B446_RS23860 and B446_RS06860 and B446_RS01140 and B446_RS34225 and B446_RS27065 and B446_RS32470 and B446_RS12580

60. 5-methyl-3-hydroxy-hexanoyl-ACP hydro-lyase (rxn05386_c0), EC 4.2.1.0
   5-methyl-3-hydroxy-hexanoyl-ACP → H2O + 5-methyl-trans-hex-2-enoyl-ACP  (cytosol)

61. 5-methyl-trans-hex-2-enoyl-ACP:NAD+ oxidoreductase (A-specific) (rxn05439_c0), EC 1.3.1.0
   NADH + H+ + 5-methyl-trans-hex-2-enoyl-ACP → NAD + 5-methyl-hexanoyl-ACP  (cytosol)
   Genes: B446_RS28010 and B446_RS09360

62. 5-methyl-hexanoyl-ACP:malonyl-[acyl-carrier-protein] C-acyltransferase (decarboxylating) (rxn05388_c0), EC 2.3.1.0
   Malonyl-acyl-carrierprotein- + 5-methyl-hexanoyl-ACP → CO2 + ACP + 7-methyl-3-oxo-octanoyl-ACP  (cytosol)
   Genes: B446_RS12430 and B446_RS12420 and B446_RS28025 and B446_RS30255 and B446_RS23855 and B446_RS28035 and B446_RS23850

63. 7-methyl-3-oxo-octanoyl-ACP:NADP+ oxidoreductase (rxn05389_c0), EC 1.1.1.0
   NADPH + H+ + 7-methyl-3-oxo-octanoyl-ACP ⇌ NADP + 7-methyl-3-hydroxy-octanoyl-ACP  (cytosol)
   Genes: B446_RS32875 and B446_RS09480 and B446_RS16900 and B446_RS23860 and B446_RS06860 and B446_RS01140 and B446_RS34225 and B446_RS27065 and B446_RS32470 and B446_RS12580

64. 7-methyl-3-hydroxy-octanoyl-ACP hydro-lyase (rxn05390_c0), EC 4.2.1.0
   7-methyl-3-hydroxy-octanoyl-ACP → H2O + 7-methyl-trans-oct-2-enoyl-ACP  (cytosol)

65. 7-methyl-trans-oct-2-enoyl-ACP:NAD+ oxidoreductase (A-specific) (rxn05440_c0), EC 1.3.1.0
   NADH + H+ + 7-methyl-trans-oct-2-enoyl-ACP → NAD + 7-methyl-octanoyl-ACP  (cytosol)
   Genes: B446_RS28010 and B446_RS09360

66. 7-methyl-octanoyl-ACP:malonyl-[acyl-carrier-protein] C-acyltransferase (decarboxylating) (rxn05392_c0), EC 2.3.1.0
   Malonyl-acyl-carrierprotein- + 7-methyl-octanoyl-ACP → CO2 + ACP + 9-methyl-3-oxo-decanoyl-ACP  (cytosol)
   Genes: B446_RS12430 and B446_RS12420 and B446_RS30255 and B446_RS28025 and B446_RS23855 and B446_RS28035 and B446_RS23850

67. 9-methyl-3-oxo-decanoyl-ACP:NADP+ oxidoreductase (rxn05393_c0), EC 1.1.1.0
   NADPH + H+ + 9-methyl-3-oxo-decanoyl-ACP ⇌ NADP + 9-methyl-3-hydroxy-decanoyl-ACP  (cytosol)
   Genes: B446_RS16900 and B446_RS09480 and B446_RS32875 and B446_RS23860 and B446_RS06860 and B446_RS34225 and B446_RS01140 and B446_RS27065 and B446_RS32470 and B446_RS12580

68. 9-methyl-3-hydroxy-decanoyl-ACP hydro-lyase (rxn05394_c0), EC 4.2.1.0
   9-methyl-3-hydroxy-decanoyl-ACP → H2O + 9-methyl-trans-dec-2-enoyl-ACP  (cytosol)

69. 9-methyl-trans-dec-2-enoyl-ACP:NAD+ oxidoreductase (A-specific) (rxn05441_c0), EC 1.3.1.0
   NADH + H+ + 9-methyl-trans-dec-2-enoyl-ACP → NAD + 9-methyl-decanoyl-ACP  (cytosol)
   Genes: B446_RS28010 and B446_RS09360

70. 9-methyl-decanoyl-ACP:malonyl-[acyl-carrier-protein] C-acyltransferase (decarboxylating) (rxn05396_c0), EC 2.3.1.0
   Malonyl-acyl-carrierprotein- + 9-methyl-decanoyl-ACP → CO2 + ACP + 11-methyl-3-oxo-dodecanoyl-ACP  (cytosol)
   Genes: B446_RS12430 and B446_RS12420 and B446_RS30255 and B446_RS28025 and B446_RS23855 and B446_RS28035 and B446_RS23850

71. 11-methyl-3-oxo-dodecanoyl-ACP:NADP+ oxidoreductase (rxn05397_c0), EC 1.1.1.0
   NADPH + H+ + 11-methyl-3-oxo-dodecanoyl-ACP ⇌ NADP + 11-methyl-3-hydroxy-dodecanoyl-ACP  (cytosol)
   Genes: B446_RS32875 and B446_RS09480 and B446_RS16900 and B446_RS23860 and B446_RS06860 and B446_RS01140 and B446_RS34225 and B446_RS27065 and B446_RS32470 and B446_RS12580

72. 11-methyl-3-hydroxy-dodecanoyl-ACP hydro-lyase (rxn05398_c0), EC 4.2.1.0
   11-methyl-3-hydroxy-dodecanoyl-ACP → H2O + 11-methyl-trans-dodec-2-enoyl-ACP  (cytosol)

73. 11-methyl-trans-dodec-2-enoyl-ACP:NAD+ oxidoreductase (A-specific) (rxn05442_c0), EC 1.3.1.0
   NADH + H+ + 11-methyl-trans-dodec-2-enoyl-ACP → NAD + 11-methyl-dodecanoyl-ACP  (cytosol)
   Genes: B446_RS28010 and B446_RS09360

74. 11-methyl-dodecanoyl-ACP:malonyl-[acyl-carrier-protein] C-acyltransferase (decarboxylating) (rxn05400_c0), EC 2.3.1.0
   Malonyl-acyl-carrierprotein- + 11-methyl-dodecanoyl-ACP → CO2 + ACP + 13-methyl-3-oxo-tetra-decanoyl-ACP  (cytosol)
   Genes: B446_RS12430 and B446_RS12420 and B446_RS30255 and B446_RS28025 and B446_RS23855 and B446_RS28035 and B446_RS23850

75. 13-methyl-3-oxo-tetra-decanoyl-ACP:NADP+ oxidoreductase (rxn05401_c0), EC 1.1.1.0
   NADPH + H+ + 13-methyl-3-oxo-tetra-decanoyl-ACP ⇌ NADP + 13-methyl-3-hydroxy-tetra-decanoyl-ACP  (cytosol)
   Genes: B446_RS32875 and B446_RS09480 and B446_RS16900 and B446_RS23860 and B446_RS06860 and B446_RS34225 and B446_RS01140 and B446_RS27065 and B446_RS32470 and B446_RS12580

76. 13-methyl-3-hydroxy-tetra-decanoyl-ACP hydro-lyase (rxn05402_c0), EC 4.2.1.0
   13-methyl-3-hydroxy-tetra-decanoyl-ACP → H2O + 13-methyl-trans-tetra-dec-2-enoyl-ACP  (cytosol)

77. 13-methyl-trans-tetra-dec-2-enoyl-ACP:NAD+ oxidoreductase (A-specific) (rxn05443_c0), EC 1.3.1.0
   NADH + H+ + 13-methyl-trans-tetra-dec-2-enoyl-ACP → NAD + 13-methyl-tetra-decanoyl-ACP  (cytosol)
   Genes: B446_RS28010 and B446_RS09360

78. 13-methyl-tetra-decanoyl-ACP:malonyl-[acyl-carrier-protein] C-acyltransferase (decarboxylating) (rxn05404_c0), EC 2.3.1.0
   Malonyl-acyl-carrierprotein- + 13-methyl-tetra-decanoyl-ACP → CO2 + ACP + 15-methyl-3-oxo-hexa-decanoyl-ACP  (cytosol)
   Genes: B446_RS12430 and B446_RS12420 and B446_RS30255 and B446_RS28025 and B446_RS23855 and B446_RS28035 and B446_RS23850

79. 15-methyl-3-oxo-hexa-decanoyl-ACP:NADP+ oxidoreductase (rxn05405_c0), EC 1.1.1.0
   NADPH + H+ + 15-methyl-3-oxo-hexa-decanoyl-ACP ⇌ NADP + 15-methyl-3-hydroxy-hexa-decanoyl-ACP  (cytosol)
   Genes: B446_RS16900 and B446_RS09480 and B446_RS32875 and B446_RS23860 and B446_RS06860 and B446_RS34225 and B446_RS01140 and B446_RS27065 and B446_RS32470 and B446_RS12580

80. 15-methyl-3-hydroxy-hexa-decanoyl-ACP hydro-lyase (rxn05406_c0), EC 4.2.1.0
   15-methyl-3-hydroxy-hexa-decanoyl-ACP → H2O + 15-methyl-trans-hexa-dec-2-enoyl-ACP  (cytosol)

81. 15-methyl-trans-hexa-dec-2-enoyl-ACP:NAD+ oxidoreductase (A-specific) (rxn05444_c0), EC 1.3.1.0
   NADH + H+ + 15-methyl-trans-hexa-dec-2-enoyl-ACP → NAD + 15-methyl-hexa-decanoyl-ACP  (cytosol)
   Genes: B446_RS28010 and B446_RS09360

82. 4-methyl-3-oxo-pentanoyl-ACP:NADP+ oxidoreductase (rxn05410_c0), EC 1.1.1.0
   NADPH + H+ + 4-methyl-3-oxo-pentanoyl-ACP ⇌ NADP + 4-methyl-3-hydroxy-pentanoyl-ACP  (cytosol)
   Genes: B446_RS32875 and B446_RS09480 and B446_RS16900 and B446_RS23860 and B446_RS06860 and B446_RS01140 and B446_RS34225 and B446_RS27065 and B446_RS32470 and B446_RS12580

83. 4-methyl-3-oxo-hexanoyl-ACP:NADP+ oxidoreductase (rxn05360_c0), EC 1.1.1.0
   NADPH + H+ + 4-methyl-3-oxo-hexanoyl-ACP ⇌ NADP + 4-methyl-3-hydroxy-hexanoyl-ACP  (cytosol)
   Genes: B446_RS16900 and B446_RS09480 and B446_RS32875 and B446_RS23860 and B446_RS06860 and B446_RS01140 and B446_RS34225 and B446_RS27065 and B446_RS32470 and B446_RS12580

84. 4-methyl-3-hydroxy-hexanoyl-ACP hydro-lyase (rxn05361_c0), EC 4.2.1.0
   4-methyl-3-hydroxy-hexanoyl-ACP → H2O + 4-methyl-trans-hex-2-enoyl-ACP  (cytosol)

85. 4-methyl-trans-hex-2-enoyl-ACP:NAD+ oxidoreductase (A-specific) (rxn05433_c0), EC 1.3.1.0
   NADH + H+ + 4-methyl-trans-hex-2-enoyl-ACP → NAD + 4-methyl-hexanoyl-ACP  (cytosol)
   Genes: B446_RS28010 and B446_RS09360

86. 4-methyl-hexanoyl-ACP:malonyl-[acyl-carrier-protein] C-acyltransferase (decarboxylating) (rxn05363_c0), EC 2.3.1.0
   Malonyl-acyl-carrierprotein- + 4-methyl-hexanoyl-ACP → CO2 + ACP + 6-methyl-3-oxo-octanoyl-ACP  (cytosol)
   Genes: B446_RS12430 and B446_RS12420 and B446_RS30255 and B446_RS28025 and B446_RS23855 and B446_RS28035 and B446_RS23850

87. 6-methyl-3-oxo-octanoyl-ACP:NADP+ oxidoreductase (rxn05364_c0), EC 1.1.1.0
   NADPH + H+ + 6-methyl-3-oxo-octanoyl-ACP ⇌ NADP + 6-methyl-3-hydroxy-octanoyl-ACP  (cytosol)
   Genes: B446_RS16900 and B446_RS32875 and B446_RS09480 and B446_RS23860 and B446_RS06860 and B446_RS34225 and B446_RS01140 and B446_RS27065 and B446_RS32470 and B446_RS12580

88. 6-methyl-3-hydroxy-octanoyl-ACP hydro-lyase (rxn05365_c0), EC 4.2.1.0
   6-methyl-3-hydroxy-octanoyl-ACP → H2O + 6-methyl-trans-oct-2-enoyl-ACP  (cytosol)

89. 6-methyl-trans-oct-2-enoyl-ACP:NAD+ oxidoreductase (A-specific) (rxn05434_c0), EC 1.3.1.0
   NADH + H+ + 6-methyl-trans-oct-2-enoyl-ACP → NAD + 6-methyl-octanoyl-ACP  (cytosol)
   Genes: B446_RS28010 and B446_RS09360

90. 6-methyl-octanoyl-ACP:malonyl-[acyl-carrier-protein] C-acyltransferase (decarboxylating) (rxn05367_c0), EC 2.3.1.0
   Malonyl-acyl-carrierprotein- + 6-methyl-octanoyl-ACP → CO2 + ACP + 8-methyl-3-oxo-decanoyl-ACP  (cytosol)
   Genes: B446_RS12430 and B446_RS12420 and B446_RS28025 and B446_RS30255 and B446_RS23855 and B446_RS28035 and B446_RS23850

91. 8-methyl-3-oxo-decanoyl-ACP:NADP+ oxidoreductase (rxn05368_c0), EC 1.1.1.0
   NADPH + H+ + 8-methyl-3-oxo-decanoyl-ACP ⇌ NADP + 8-methyl-3-hydroxy-decanoyl-ACP  (cytosol)
   Genes: B446_RS16900 and B446_RS32875 and B446_RS09480 and B446_RS23860 and B446_RS06860 and B446_RS34225 and B446_RS01140 and B446_RS27065 and B446_RS32470 and B446_RS12580

92. 8-methyl-3-hydroxy-decanoyl-ACP hydro-lyase (rxn05369_c0), EC 4.2.1.0
   8-methyl-3-hydroxy-decanoyl-ACP → H2O + 8-methyl-trans-dec-2-enoyl-ACP  (cytosol)

93. 8-methyl-trans-dec-2-enoyl-ACP:NAD+ oxidoreductase (A-specific) (rxn05435_c0), EC 1.3.1.0
   NADH + H+ + 8-methyl-trans-dec-2-enoyl-ACP → NAD + 8-methyl-decanoyl-ACP  (cytosol)
   Genes: B446_RS28010 and B446_RS09360

94. 8-methyl-decanoyl-ACP:malonyl-[acyl-carrier-protein] C-acyltransferase (decarboxylating) (rxn05371_c0), EC 2.3.1.0
   Malonyl-acyl-carrierprotein- + 8-methyl-decanoyl-ACP → CO2 + ACP + 10-methyl-3-oxo-dodecanoyl-ACP  (cytosol)
   Genes: B446_RS12430 and B446_RS12420 and B446_RS30255 and B446_RS28025 and B446_RS23855 and B446_RS28035 and B446_RS23850

95. 10-methyl-3-oxo-dodecanoyl-ACP:NADP+ oxidoreductase (rxn05372_c0), EC 1.1.1.0
   NADPH + H+ + 10-methyl-3-oxo-dodecanoyl-ACP ⇌ NADP + 10-methyl-3-hydroxy-dodecanoyl-ACP  (cytosol)
   Genes: B446_RS09480 and B446_RS32875 and B446_RS16900 and B446_RS23860 and B446_RS06860 and B446_RS01140 and B446_RS34225 and B446_RS27065 and B446_RS32470 and B446_RS12580

96. 10-methyl-3-hydroxy-dodecanoyl-ACP hydro-lyase (rxn05373_c0), EC 4.2.1.0
   10-methyl-3-hydroxy-dodecanoyl-ACP → H2O + 10-methyl-trans-dodec-2-enoyl-ACP  (cytosol)

97. 10-methyl-trans-dodec-2-enoyl-ACP:NAD+ oxidoreductase (A-specific) (rxn05436_c0), EC 1.3.1.0
   NADH + H+ + 10-methyl-trans-dodec-2-enoyl-ACP → NAD + 10-methyl-dodecanoyl-ACP  (cytosol)
   Genes: B446_RS28010 and B446_RS09360